Phenylobacterium-zucineum (paromita98/RECONSTRUCTION-OF-GENOME-SCALE-METABOLIC-MODEL), a genome-scale metabolic model of Phenylobacterium zucineum: subsystems with one or two reactions (part 2 of 5)

1. glutathione gamma-glutamylaminopeptidase, EC 3.4.19.13
   H2O + GSH => L-Glutamate + Cys-Gly  (cytosol)
   Genes: NC_011144_1_550067_548661
Subsystem: 4-hydroxy-2-nonenal detoxification

1. glutathione gamma-glutamylaminopeptidase, EC 3.4.19.13
   H2O + GSH => L-Glutamate + Cys-Gly  (cytosol)
   Genes: NC_011144_1_550067_548661
Subsystem: S-(6-hydroxy-4-methylhexan-4-yl)-L-cysteinylglycine biosynthesis

1. glutathione gamma-glutamylaminopeptidase, EC 3.4.19.13
   H2O + GSH => L-Glutamate + Cys-Gly  (cytosol)
   Genes: NC_011144_1_550067_548661
Subsystem: indole glucosinolate activation (intact plant cell)

1. gamma-L-Glutamyl-L-cysteine:glycine ligase (ADP-forming), EC 6.3.2.3
   ATP + Glycine + gamma-Glutamylcysteine => H+ + ADP + Phosphate + GSH  (cytosol)
   Genes: NC_011144_1_3932639_3933577
Subsystem: glutathione biosynthesis

1. gamma-L-Glutamyl-L-cysteine:glycine ligase (ADP-forming), EC 6.3.2.3
   ATP + Glycine + gamma-Glutamylcysteine => H+ + ADP + Phosphate + GSH  (cytosol)
   Genes: NC_011144_1_3932639_3933577
Subsystem: ophthalmate biosynthesis

1. oxalyl-CoA carboxy-lyase (formyl-CoA-forming), EC 4.1.1.8
   H+ + Oxalyl-CoA => CO2 + Formyl-CoA  (cytosol)
2. Formyl-CoA hydrolase, EC 3.1.2.10
   H2O + Formyl-CoA => 2 H+ + CoA + Formate  (cytosol)
Subsystem: oxalate degradation VI

1. ATP:sulfate adenylyltransferase, EC 2.7.7.4
   ATP + Sulfate <=> PPi + APS  (cytosol)
   Genes: NC_011144_1_2565279_2566178 and NC_011144_1_2566181_2568061
2. ATP:selenate adenylyltransferase, EC 2.7.7.4
   ATP + Selenate => H+ + PPi + Adenylylselenate  (cytosol)
   Genes: NC_011144_1_2565279_2566178 and NC_011144_1_2566181_2568061
Subsystem: dissimilatory sulfate reduction I (to hydrogen sufide))

1. ATP:sulfate adenylyltransferase, EC 2.7.7.4
   ATP + Sulfate <=> PPi + APS  (cytosol)
   Genes: NC_011144_1_2565279_2566178 and NC_011144_1_2566181_2568061
2. ATP:selenate adenylyltransferase, EC 2.7.7.4
   ATP + Selenate => H+ + PPi + Adenylylselenate  (cytosol)
   Genes: NC_011144_1_2565279_2566178 and NC_011144_1_2566181_2568061
Subsystem: sulfite oxidation III

1. ATP:riboflavin 5'-phosphotransferase, EC 2.7.1.26
   Riboflavin + ATP => H+ + ADP + FMN  (cytosol)
Subsystem: 5,6-dimethylbenzimidazole biosynthesis I (aerobic)

1. ATP:riboflavin 5'-phosphotransferase, EC 2.7.1.26
   Riboflavin + ATP => H+ + ADP + FMN  (cytosol)
Subsystem: roseoflavin biosynthesis

1. L-Arginine amidinohydrolase, EC 3.5.3.1
   H2O + L-Arginine => Ornithine + Urea  (cytosol)
Subsystem: L-arginine degradation VII (arginase 3 pathway)

1. L-Arginine amidinohydrolase, EC 3.5.3.1
   H2O + L-Arginine => Ornithine + Urea  (cytosol)
Subsystem: canavanine degradation

1. L-Arginine amidinohydrolase, EC 3.5.3.1
   H2O + L-Arginine => Ornithine + Urea  (cytosol)
Subsystem: putrescine biosynthesis III

1. acetyl-CoA:L-serine O-acetyltransferase, EC 2.3.1.30
   Acetyl-CoA + L-Serine => CoA + O-Acetyl-L-serine  (cytosol)
   Genes: NC_011144_1_2518288_2517539
Subsystem: D-cycloserine biosynthesis

1. acetyl-CoA:L-serine O-acetyltransferase, EC 2.3.1.30
   Acetyl-CoA + L-Serine => CoA + O-Acetyl-L-serine  (cytosol)
   Genes: NC_011144_1_2518288_2517539
2. Oxalyl-CoA:L-2,3-diaminopropanoate N3-oxalyltransferase, EC 2.3.1.58
   Oxalyl-CoA + L-2,3-Diaminopropionate => H+ + CoA + N3-Oxalyl-L-2,3-diaminopropanoate  (cytosol)
   Genes: NC_011144_1_3800440_3799517
Subsystem: N-3-oxalyl-L-2,3-diaminopropanoate biosynthesis

1. serine racemase, EC 5.1.1.10, 5.1.1.18
   L-Serine <=> D-Serine  (cytosol)
   Genes: NC_011144_1_2208251_2207568
2. D-Ala-D-Ala dipeptidase, EC 3.4.13.22
   H2O + Ala-Ala => 2 D-Alanine  (cytosol)
Subsystem: vancomycin resistance II

1. serine racemase, EC 5.1.1.10, 5.1.1.18
   L-Serine <=> D-Serine  (cytosol)
   Genes: NC_011144_1_2208251_2207568
Subsystem: PWY-8140

1. methanol:hydrogen-peroxide oxidoreductase, EC 1.11.1.6, 1.11.1.21
   H2O2 + Methanol => 2 H2O + Formaldehyde  (cytosol)
   Genes: NC_011144_1_3312090_3314231
Subsystem: betanidin degradation

1. methanol:hydrogen-peroxide oxidoreductase, EC 1.11.1.6, 1.11.1.21
   H2O2 + Methanol => 2 H2O + Formaldehyde  (cytosol)
   Genes: NC_011144_1_3312090_3314231
Subsystem: matairesinol biosynthesis

1. methanol:hydrogen-peroxide oxidoreductase, EC 1.11.1.6, 1.11.1.21
   H2O2 + Methanol => 2 H2O + Formaldehyde  (cytosol)
   Genes: NC_011144_1_3312090_3314231
Subsystem: sesamin biosynthesis

1. methanol:hydrogen-peroxide oxidoreductase, EC 1.11.1.6, 1.11.1.21
   H2O2 + Methanol => 2 H2O + Formaldehyde  (cytosol)
   Genes: NC_011144_1_3312090_3314231
Subsystem: justicidin B biosynthesis

1. methanol:hydrogen-peroxide oxidoreductase, EC 1.11.1.6, 1.11.1.21
   H2O2 + Methanol => 2 H2O + Formaldehyde  (cytosol)
   Genes: NC_011144_1_3312090_3314231
Subsystem: baicalein degradation (hydrogen peroxide detoxification)

1. methanol:hydrogen-peroxide oxidoreductase, EC 1.11.1.6, 1.11.1.21
   H2O2 + Methanol => 2 H2O + Formaldehyde  (cytosol)
   Genes: NC_011144_1_3312090_3314231
Subsystem: luteolin triglucuronide degradation

1. methanol:hydrogen-peroxide oxidoreductase, EC 1.11.1.6, 1.11.1.21
   H2O2 + Methanol => 2 H2O + Formaldehyde  (cytosol)
   Genes: NC_011144_1_3312090_3314231
Subsystem: xanthommatin biosynthesis

1. Formaldehyde:NAD+ oxidoreductase, EC 1.2.1.46
   H2O + NAD + Formaldehyde => 2 H+ + NADH + Formate  (cytosol)
Subsystem: formaldehyde oxidation IV (thiol-independent)

1. ATP:thiamin-phosphate phosphotransferase, EC 2.7.4.16
   H+ + ATP + Thiamine phosphate => TPP + ADP  (cytosol)
Subsystem: thiamine salvage I

1. L-Galactono-1,4-lactone:ferricytochrome-c oxidoreductase, EC 1.3.2.3
   2 Cytochrome c3+ + L-Galactono-1,4-lactone => 3 H+ + 2 Cytochrome c2+ + L-Ascorbate  (cytosol)
2. rxn07494, EC 1.3.2.3
   2 Cytochrome c3+ + L-Ascorbate => 2 H+ + 2 Cytochrome c2+ + Dehydroascorbate  (cytosol)
Subsystem: L-ascorbate biosynthesis VII (plants, D-galacturonate pathway)

1. ornithine racemase, EC 5.1.1.10, 5.1.1.12
   Ornithine <=> D-Ornithine  (cytosol)
   Genes: NC_011144_1_2208251_2207568
2. Carbamoyl-phosphate:L-ornithine carbamoyltransferase, EC 2.1.3.3
   Carbamoylphosphate + Ornithine => H+ + Phosphate + Citrulline  (cytosol)
Subsystem: L-ornithine degradation II (Stickland reaction)

1. ornithine racemase, EC 5.1.1.10, 5.1.1.12
   Ornithine <=> D-Ornithine  (cytosol)
   Genes: NC_011144_1_2208251_2207568
Subsystem: staphyloferrin A biosynthesis

1. L-Tryptophan:2-oxoglutarate aminotransferase, EC 2.6.1.1, 2.6.1.57, 2.6.1.27
   2-Oxoglutarate + L-Tryptophan <=> L-Glutamate + Indolepyruvate  (cytosol)
   Genes: NC_011144_1_2597668_2598834
2. 5-Hydroxy-L-tryptophan:2-oxoglutarate aminotransferase, EC 2.6.1.1, 2.6.1.57, 2.6.1.27
   2-Oxoglutarate + 5-Hydroxy-L-tryptophan <=> L-Glutamate + 5-Hydroxyindolepyruvate  (cytosol)
   Genes: NC_011144_1_2597668_2598834
Subsystem: L-tyrosine degradation II

1. L-Tryptophan:2-oxoglutarate aminotransferase, EC 2.6.1.1, 2.6.1.57, 2.6.1.27
   2-Oxoglutarate + L-Tryptophan <=> L-Glutamate + Indolepyruvate  (cytosol)
   Genes: NC_011144_1_2597668_2598834
2. 5-Hydroxy-L-tryptophan:2-oxoglutarate aminotransferase, EC 2.6.1.1, 2.6.1.57, 2.6.1.27
   2-Oxoglutarate + 5-Hydroxy-L-tryptophan <=> L-Glutamate + 5-Hydroxyindolepyruvate  (cytosol)
   Genes: NC_011144_1_2597668_2598834
Subsystem: 4-hydroxyphenylpyruvate biosynthesis

1. L-Tryptophan:2-oxoglutarate aminotransferase, EC 2.6.1.1, 2.6.1.57, 2.6.1.27
   2-Oxoglutarate + L-Tryptophan <=> L-Glutamate + Indolepyruvate  (cytosol)
   Genes: NC_011144_1_2597668_2598834
2. 5-Hydroxy-L-tryptophan:2-oxoglutarate aminotransferase, EC 2.6.1.1, 2.6.1.57, 2.6.1.27
   2-Oxoglutarate + 5-Hydroxy-L-tryptophan <=> L-Glutamate + 5-Hydroxyindolepyruvate  (cytosol)
   Genes: NC_011144_1_2597668_2598834
Subsystem: L-tyrosine degradation IV (to 4-methylphenol)

1. L-Tryptophan:2-oxoglutarate aminotransferase, EC 2.6.1.1, 2.6.1.57, 2.6.1.27
   2-Oxoglutarate + L-Tryptophan <=> L-Glutamate + Indolepyruvate  (cytosol)
   Genes: NC_011144_1_2597668_2598834
2. 5-Hydroxy-L-tryptophan:2-oxoglutarate aminotransferase, EC 2.6.1.1, 2.6.1.57, 2.6.1.27
   2-Oxoglutarate + 5-Hydroxy-L-tryptophan <=> L-Glutamate + 5-Hydroxyindolepyruvate  (cytosol)
   Genes: NC_011144_1_2597668_2598834
Subsystem: atromentin biosynthesis

1. L-Tryptophan decarboxy-lyase, EC 4.1.1.28, 4.1.1.26, 4.1.1.27
   H+ + L-Tryptophan => CO2 + Tryptamine  (cytosol)
Subsystem: secologanin and strictosidine biosynthesis

1. L-Tryptophan decarboxy-lyase, EC 4.1.1.28, 4.1.1.26, 4.1.1.27
   H+ + L-Tryptophan => CO2 + Tryptamine  (cytosol)
Subsystem: hydroxycinnamic acid serotonin amides biosynthesis

1. L-Tryptophan decarboxy-lyase, EC 4.1.1.28, 4.1.1.26, 4.1.1.27
   H+ + L-Tryptophan => CO2 + Tryptamine  (cytosol)
Subsystem: beta-carboline biosynthesis

1. L-Tryptophan decarboxy-lyase, EC 4.1.1.28, 4.1.1.26, 4.1.1.27
   H+ + L-Tryptophan => CO2 + Tryptamine  (cytosol)
Subsystem: psilocybin biosynthesis

1. L-phenylalanine ammonia-lyase (trans-cinnamate-forming), EC 4.3.1.23, 4.3.1.25
   L-Phenylalanine => NH3 + (E)-Cinnamate  (cytosol)
Subsystem: phenylpropanoid biosynthesis, initial reactions

1. L-phenylalanine ammonia-lyase (trans-cinnamate-forming), EC 4.3.1.23, 4.3.1.25
   L-Phenylalanine => NH3 + (E)-Cinnamate  (cytosol)
Subsystem: ephedrine biosynthesis

1. L-phenylalanine ammonia-lyase (trans-cinnamate-forming), EC 4.3.1.23, 4.3.1.25
   L-Phenylalanine => NH3 + (E)-Cinnamate  (cytosol)
Subsystem: trans-cinnamoyl-CoA biosynthesis

1. (S)-Lactate:NAD+ oxidoreductase, EC 1.1.1.27
   NAD + L-Lactate <=> Pyruvate + H+ + NADH  (cytosol)
2. 3-Mercaptolactate:NAD+ oxidoreductase, EC 1.1.1.27
   NAD + 3-Mercaptolactate <=> H+ + NADH + Mercaptopyruvate  (cytosol)
Subsystem: pyruvate fermentation to lactate

1. (R)-Lactate:NAD+ oxidoreductase, EC 1.1.1.28
   NAD + D-Lactate <=> Pyruvate + H+ + NADH  (cytosol)
2. D-Ala-D-Ala dipeptidase, EC 3.4.13.22
   H2O + Ala-Ala => 2 D-Alanine  (cytosol)
Subsystem: vancomycin resistance I

1. (R)-Lactate:NAD+ oxidoreductase, EC 1.1.1.28
   NAD + D-Lactate <=> Pyruvate + H+ + NADH  (cytosol)
Subsystem: PWY-8274

1. Isocitrate:NAD+ oxidoreductase (decarboxylating), EC 1.1.1.286, 1.1.1.41
   NAD + Isocitrate => CO2 + NADH + 2-Oxoglutarate  (cytosol)
2. L-2-Aminoadipate:2-oxoglutarate aminotransferase, EC 2.6.1.39
   2-Oxoglutarate + L-2-Aminoadipate <=> L-Glutamate + 2-Oxoadipate  (cytosol)
   Genes: NC_011144_1_2597668_2598834
Subsystem: L-lysine biosynthesis IV

1. Isocitrate:NAD+ oxidoreductase (decarboxylating), EC 1.1.1.286, 1.1.1.41
   NAD + Isocitrate => CO2 + NADH + 2-Oxoglutarate  (cytosol)
Subsystem: coenzyme B biosynthesis

1. Isocitrate:NAD+ oxidoreductase (decarboxylating), EC 1.1.1.286, 1.1.1.41
   NAD + Isocitrate => CO2 + NADH + 2-Oxoglutarate  (cytosol)
2. L-2-Aminoadipate:2-oxoglutarate aminotransferase, EC 2.6.1.39
   2-Oxoglutarate + L-2-Aminoadipate <=> L-Glutamate + 2-Oxoadipate  (cytosol)
   Genes: NC_011144_1_2597668_2598834
Subsystem: L-lysine biosynthesis V

1. Succinate-semialdehyde:NAD+ oxidoreductase, EC 1.2.1.24
   H2O + NAD + 4-Oxobutanoate => 2 H+ + NADH + Succinate  (cytosol)
   Genes: NC_011144_1_1842052_1843425 or NC_011144_1_2233759_2232326 or NC_011144_1_2827533_2826115 or NC_011144_1_3263137_3261725 or NC_011144_1_3468647_3470119
Subsystem: 4-aminobutanoate degradation IV

1. Succinate-semialdehyde:NAD+ oxidoreductase, EC 1.2.1.24
   H2O + NAD + 4-Oxobutanoate => 2 H+ + NADH + Succinate  (cytosol)
   Genes: NC_011144_1_1842052_1843425 or NC_011144_1_2233759_2232326 or NC_011144_1_2827533_2826115 or NC_011144_1_3263137_3261725 or NC_011144_1_3468647_3470119
2. beta-alanine:2-oxoglutarate aminotransferase, EC 2.6.1.120
   2-Oxoglutarate + beta-Alanine <=> L-Glutamate + 3-Oxopropanoate  (cytosol)
Subsystem: 4-aminobutanoate degradation I

1. Succinate-semialdehyde:NAD+ oxidoreductase, EC 1.2.1.24
   H2O + NAD + 4-Oxobutanoate => 2 H+ + NADH + Succinate  (cytosol)
   Genes: NC_011144_1_1842052_1843425 or NC_011144_1_2233759_2232326 or NC_011144_1_2827533_2826115 or NC_011144_1_3263137_3261725 or NC_011144_1_3468647_3470119
Subsystem: N-methylpyrrolidone degradation

1. Succinate-semialdehyde:NADP+ oxidoreductase, EC 1.2.1.79
   H2O + NADP + 4-Oxobutanoate => 2 H+ + NADPH + Succinate  (cytosol)
   Genes: NC_011144_1_1842022_1843398 or NC_011144_1_2233759_2232326 or NC_011144_1_2827533_2826115 or NC_011144_1_3263062_3261716
2. 5-carboxymethyl-2-hydroxymuconic-semialdehyde:NAD+ oxidoreductase, EC 1.2.1.60
   H2O + NAD + 5-Carboxymethyl-2-hydroxymuconic semialdehyde <=> 2 H+ + NADH + 5-Carboxymethyl-2-hydroxymuconate  (cytosol)
   Genes: NC_011144_1_202671_204122 or NC_011144_1_2233759_2232326 or NC_011144_1_2827533_2826115 or NC_011144_1_3263137_3261725
Subsystem: 4-hydroxyphenylacetate degradation

1. Succinate-semialdehyde:NADP+ oxidoreductase, EC 1.2.1.79
   H2O + NADP + 4-Oxobutanoate => 2 H+ + NADPH + Succinate  (cytosol)
   Genes: NC_011144_1_1842022_1843398 or NC_011144_1_2233759_2232326 or NC_011144_1_2827533_2826115 or NC_011144_1_3263062_3261716
2. beta-alanine:2-oxoglutarate aminotransferase, EC 2.6.1.120
   2-Oxoglutarate + beta-Alanine <=> L-Glutamate + 3-Oxopropanoate  (cytosol)
Subsystem: nicotine degradation I (pyridine pathway)

1. Succinate-semialdehyde:NADP+ oxidoreductase, EC 1.2.1.79
   H2O + NADP + 4-Oxobutanoate => 2 H+ + NADPH + Succinate  (cytosol)
   Genes: NC_011144_1_1842022_1843398 or NC_011144_1_2233759_2232326 or NC_011144_1_2827533_2826115 or NC_011144_1_3263062_3261716
2. beta-alanine:2-oxoglutarate aminotransferase, EC 2.6.1.120
   2-Oxoglutarate + beta-Alanine <=> L-Glutamate + 3-Oxopropanoate  (cytosol)
Subsystem: 4-aminobutanoate degradation II

1. Succinate-semialdehyde:NADP+ oxidoreductase, EC 1.2.1.79
   H2O + NADP + 4-Oxobutanoate => 2 H+ + NADPH + Succinate  (cytosol)
   Genes: NC_011144_1_1842022_1843398 or NC_011144_1_2233759_2232326 or NC_011144_1_2827533_2826115 or NC_011144_1_3263062_3261716
Subsystem: nicotine degradation II (pyrrolidine pathway)

1. L-tyrosine carboxy-lyase (tyramine-forming), EC 4.1.1.28, 4.1.1.25
   H+ + L-Tyrosine => CO2 + Tyramine  (cytosol)
   Genes: NC_011144_1_765950_764532
2. 3,4-Dihydroxy-L-phenylalanine carboxy-lyase, EC 4.1.1.28, 4.1.1.25
   H+ + L-Dopa => CO2 + Dopamine  (cytosol)
   Genes: NC_011144_1_765950_764532
Subsystem: methanofuran biosynthesis

1. L-tyrosine carboxy-lyase (tyramine-forming), EC 4.1.1.28, 4.1.1.25
   H+ + L-Tyrosine => CO2 + Tyramine  (cytosol)
   Genes: NC_011144_1_765950_764532
2. 3,4-Dihydroxy-L-phenylalanine carboxy-lyase, EC 4.1.1.28, 4.1.1.25
   H+ + L-Dopa => CO2 + Dopamine  (cytosol)
   Genes: NC_011144_1_765950_764532
Subsystem: octopamine biosynthesis

1. Acetyl-CoA:carbon-dioxide ligase (ADP-forming), EC 6.4.1.2
   ATP + H2CO3 + Acetyl-CoA => H+ + ADP + Phosphate + Malonyl-CoA  (cytosol)
   Genes: (NC_011144_1_1450201_1451730 or NC_011144_1_2931111_2927824 or NC_011144_1_2940683_2942158 or NC_011144_1_3446773_3448362 or NC_011144_1_3477244_3473972 or NC_011144_1_820050_820985) and NC_011144_1_190041_190868
Subsystem: jadomycin biosynthesis

1. L-threonine acetaldehyde-lyase (glycine-forming), EC 4.1.2.48, 4.1.2.5
   L-Threonine => Acetaldehyde + Glycine  (cytosol)
   Genes: NC_011144_1_826563_825562
2. L-Allothreonine acetaldehyde-lyase, EC 4.1.2.48, 4.1.2.5
   L-Allothreonine <=> Acetaldehyde + Glycine  (cytosol)
   Genes: NC_011144_1_826563_825562
Subsystem: glycine biosynthesis IV

1. D-mannose-6-phosphate aldose-ketose-isomerase, EC 5.3.1.8
   D-mannose-6-phosphate <=> D-fructose-6-phosphate  (cytosol)
   Genes: NC_011144_1_2537939_2536896
2. D-mannose-6-phosphate aldose-ketose-isomerase, EC 5.3.1.8
   D-mannose-6-phosphate <=> 6-O-phosphonato-beta-D-fructofuranose  (cytosol)
   Genes: NC_011144_1_2537939_2536896
Subsystem: D-mannose degradation I

1. D-mannose-6-phosphate aldose-ketose-isomerase, EC 5.3.1.8
   D-mannose-6-phosphate <=> D-fructose-6-phosphate  (cytosol)
   Genes: NC_011144_1_2537939_2536896
2. D-mannose-6-phosphate aldose-ketose-isomerase, EC 5.3.1.8
   D-mannose-6-phosphate <=> 6-O-phosphonato-beta-D-fructofuranose  (cytosol)
   Genes: NC_011144_1_2537939_2536896
Subsystem: mannitol biosynthesis

1. D-mannose-6-phosphate aldose-ketose-isomerase, EC 5.3.1.8
   D-mannose-6-phosphate <=> D-fructose-6-phosphate  (cytosol)
   Genes: NC_011144_1_2537939_2536896
2. D-mannose-6-phosphate aldose-ketose-isomerase, EC 5.3.1.8
   D-mannose-6-phosphate <=> 6-O-phosphonato-beta-D-fructofuranose  (cytosol)
   Genes: NC_011144_1_2537939_2536896
Subsystem: beta-(1,4)-mannan degradation

1. D-mannose-6-phosphate aldose-ketose-isomerase, EC 5.3.1.8
   D-mannose-6-phosphate <=> D-fructose-6-phosphate  (cytosol)
   Genes: NC_011144_1_2537939_2536896
2. D-mannose-6-phosphate aldose-ketose-isomerase, EC 5.3.1.8
   D-mannose-6-phosphate <=> 6-O-phosphonato-beta-D-fructofuranose  (cytosol)
   Genes: NC_011144_1_2537939_2536896
Subsystem: beta-1,4-D-mannosyl-N-acetyl-D-glucosamine degradation

1. Urea:carbon-dioxide ligase (ADP-forming), EC 6.3.4.6, 3.5.1.45
   ATP + H2CO3 + Urea => H+ + ADP + Phosphate + Allophanate  (cytosol)
   Genes: NC_011144_1_1454632_1456599
2. Urea carboxylase, EC 6.3.4.6, 3.5.1.45
   CO2 + H2O + ATP + Urea => 2 H+ + ADP + Phosphate + Allophanate  (cytosol)
   Genes: NC_011144_1_1454632_1456599
Subsystem: urea degradation I

1. L-Cysteine hydrogen-sulfide-lyase (deaminating; pyruvate-forming), EC 4.4.1.1, 4.2.1.15
   H2O + L-Cysteine => Pyruvate + H+ + NH3 + H2S  (cytosol)
   Genes: NC_011144_1_1662120_1661029 or NC_011144_1_1838926_1840059 or NC_011144_1_3358402_3359433 or NC_011144_1_67492_68616
Subsystem: L-cysteine degradation II

1. Nitrite reductase (NAD(P)H), EC 1.7.1.4, 1.6.6.4
   5 H+ + Nitrite + 3 NADPH => 2 H2O + NH3 + 3 NADP  (cytosol)
   Genes: NC_011144_1_1066353_1068761
Subsystem: nitrate reduction V (assimilatory)

1. nitrite:NAD+ oxidoreductase, EC 1.7.1.1, 1.6.6.1
   H+ + NADH + Nitrate => H2O + Nitrite + NAD  (cytosol)
   Genes: NC_011144_1_1069141_1071747 and NC_011144_1_3766707_3765958
2. Ammonia:ferredoxin oxidoreductase, EC 1.7.7.1
   8 H+ + Nitrite + 6 Reducedferredoxin => 2 H2O + NH3 + 6 Oxidizedferredoxin  (cytosol)
Subsystem: nitrate reduction II (assimilatory)

1. Anthranilate,NADH:oxygen oxidoreductase (1,2-hydroxylating, deaminating, decarboxylating), EC 1.14.12.1
   3 H+ + O2 + NADH + Anthranilate => CO2 + NH3 + NAD + Catechol  (cytosol)
2. Anthranilate,NADPH:oxygen oxidoreductase (1,2-hydroxylating, deaminating, decarboxylating), EC 1.14.12.1
   3 H+ + O2 + NADPH + Anthranilate => CO2 + NH3 + NADP + Catechol  (cytosol)
Subsystem: 2-nitrobenzoate degradation II

1. Anthranilate,NADH:oxygen oxidoreductase (1,2-hydroxylating, deaminating, decarboxylating), EC 1.14.12.1
   3 H+ + O2 + NADH + Anthranilate => CO2 + NH3 + NAD + Catechol  (cytosol)
2. Anthranilate,NADPH:oxygen oxidoreductase (1,2-hydroxylating, deaminating, decarboxylating), EC 1.14.12.1
   3 H+ + O2 + NADPH + Anthranilate => CO2 + NH3 + NADP + Catechol  (cytosol)
Subsystem: anthranilate degradation I (aerobic)

1. Succinyl-CoA:acetyl-CoA C-acyltransferase, EC 2.3.1.9, 2.3.1.16
   CoA + 3-Oxoadipyl-CoA => Acetyl-CoA + Succinyl-CoA  (cytosol)
   Genes: NC_011144_1_3651537_3652730 or NC_011144_1_438649_439815
2. Succinyl-CoA:3-oxoadipate CoA-transferase, EC 2.8.3.6
   Succinyl-CoA + 3-Oxoadipate <=> Succinate + 3-Oxoadipyl-CoA  (cytosol)
   Genes: NC_011144_1_312700_313341
Subsystem: 3-oxoadipate degradation

1. Succinyl-CoA:acetyl-CoA C-acyltransferase, EC 2.3.1.9, 2.3.1.16
   CoA + 3-Oxoadipyl-CoA => Acetyl-CoA + Succinyl-CoA  (cytosol)
   Genes: NC_011144_1_3651537_3652730 or NC_011144_1_438649_439815
2. Succinyl-CoA:3-oxoadipate CoA-transferase, EC 2.8.3.6
   Succinyl-CoA + 3-Oxoadipate <=> Succinate + 3-Oxoadipyl-CoA  (cytosol)
   Genes: NC_011144_1_312700_313341
Subsystem: 4-methylcatechol degradation (ortho cleavage)

1. sn-Glycerol-3-phosphate:NAD+ 2-oxidoreductase, EC 1.1.1.94
   H+ + NADH + Glycerone-phosphate => NAD + Glycerol-3-phosphate  (cytosol)
   Genes: NC_011144_1_3856386_3857354
Subsystem: glycerol-3-phosphate shuttle

1. ATP:glycerol 3-phosphotransferase, EC 2.7.1.30
   ATP + Glycerol => H+ + ADP + Glycerol-3-phosphate  (cytosol)
   Genes: NC_011144_1_1356135_1357616
Subsystem: glycerol degradation I

1. hydrogen-sulfide:NADP+ oxidoreductase, EC 1.8.1.2
   3 H+ + 3 NADPH + Sulfite => 3 H2O + 3 NADP + H2S  (cytosol)
Subsystem: thiosulfate oxidation I (to tetrathionate)

1. GDP-mannose 4,6-hydro-lyase (GDP-4-dehydro-6-deoxy-D-mannose-forming), EC 4.2.1.47
   GDP-mannose => H2O + GDP-4-dehydro-D-rhamnose  (cytosol)
Subsystem: GDP-N-formyl-alpha-D-perosamine biosynthesis

1. GDP-mannose 4,6-hydro-lyase (GDP-4-dehydro-6-deoxy-D-mannose-forming), EC 4.2.1.47
   GDP-mannose => H2O + GDP-4-dehydro-D-rhamnose  (cytosol)
Subsystem: GDP-6-deoxy-D-talose biosynthesis

1. GDP-mannose 4,6-hydro-lyase (GDP-4-dehydro-6-deoxy-D-mannose-forming), EC 4.2.1.47
   GDP-mannose => H2O + GDP-4-dehydro-D-rhamnose  (cytosol)
Subsystem: GDP-D-perosamine biosynthesis

1. GDP-mannose 4,6-hydro-lyase (GDP-4-dehydro-6-deoxy-D-mannose-forming), EC 4.2.1.47
   GDP-mannose => H2O + GDP-4-dehydro-D-rhamnose  (cytosol)
Subsystem: GDP-L-colitose biosynthesis

1. GDP-mannose 4,6-hydro-lyase (GDP-4-dehydro-6-deoxy-D-mannose-forming), EC 4.2.1.47
   GDP-mannose => H2O + GDP-4-dehydro-D-rhamnose  (cytosol)
Subsystem: GDP-L-fucose biosynthesis I (from GDP-D-mannose)

1. GDP-mannose 4,6-hydro-lyase (GDP-4-dehydro-6-deoxy-D-mannose-forming), EC 4.2.1.47
   GDP-mannose => H2O + GDP-4-dehydro-D-rhamnose  (cytosol)
Subsystem: GDP-mycosamine biosynthesis

1. GDP-mannose 4,6-hydro-lyase (GDP-4-dehydro-6-deoxy-D-mannose-forming), EC 4.2.1.47
   GDP-mannose => H2O + GDP-4-dehydro-D-rhamnose  (cytosol)
Subsystem: PWY-8225

1. GDPmannose 3,5-epimerase, EC 5.1.3.18
   GDP-mannose <=> GDP-L-galactose  (cytosol)
2. rxn07487, EC 5.1.3.18
   GDP-mannose <=> GDP-L-gulose  (cytosol)
Subsystem: L-ascorbate biosynthesis II (L-gulose pathway)

1. GDPmannose 3,5-epimerase, EC 5.1.3.18
   GDP-mannose <=> GDP-L-galactose  (cytosol)
2. rxn07487, EC 5.1.3.18
   GDP-mannose <=> GDP-L-gulose  (cytosol)
Subsystem: GDP-L-galactose biosynthesis

1. O3-acetyl-L-serine:hydrogen-sulfide 2-amino-2-carboxyethyltransferase, EC 2.5.1.47
   O-Acetyl-L-serine + H2S => Acetate + L-Cysteine  (cytosol)
   Genes: NC_011144_1_3800440_3799517
Subsystem: L-cysteine biosynthesis VIII (Thermococcus kodakarensis)

1. L-cysteinylglycine dipeptidase, EC 3.4.11.1, 3.4.1.1
   H2O + Cys-Gly => Glycine + L-Cysteine  (cytosol)
   Genes: NC_011144_1_1911290_1909959 or NC_011144_1_363064_364323 or NC_011144_1_550709_551833
2. rxn12003, EC 3.4.11.1, 3.4.1.1
   H2O + R-S-Cysteinylglycine <=> H+ + Glycine + R-S-Alanine  (cytosol)
   Genes: NC_011144_1_1911290_1909959 or NC_011144_1_363064_364323 or NC_011144_1_550709_551833
Subsystem: PWY3

1. beta-alanine:2-oxoglutarate aminotransferase, EC 2.6.1.120
   2-Oxoglutarate + beta-Alanine <=> L-Glutamate + 3-Oxopropanoate  (cytosol)
2. 3-hydroxypropionate:NADP+ oxidoreductase, EC 1.1.1.298
   H+ + NADPH + 3-Oxopropanoate => NADP + Hydracrylic acid  (cytosol)
Subsystem: PWY-8120

1. 5,10-Methylenetetrahydrofolate:glycine hydroxymethyltransferase, EC 2.1.2.1
   H2O + Glycine + 5-10-Methylenetetrahydrofolate <=> L-Serine + Tetrahydrofolate  (cytosol)
   Genes: NC_011144_1_1880385_1879099
2. 5,10-methylenetetrahydromethanopterin:glycine hydroxymethyltransferase, EC 2.1.2.1
   L-Serine + H4MPT => H2O + Glycine + 5,10-Methylenetetrahydromethanopterin  (cytosol)
   Genes: NC_011144_1_1880385_1879099 Closed in the default model.
Subsystem: glycine biosynthesis I

1. 5-Methyltetrahydrofolate:L-homocysteine S-methyltransferase, EC 2.1.1.13
   Homocysteine + 5-Methyltetrahydrofolate => L-Methionine + Tetrahydrofolate  (cytosol)
   Genes: NC_011144_1_3040373_3036810
2. 5-methyltetrahydropteroyltri-L-glutamate:L-selenohomocysteine Se-methyltransferase, EC 2.1.1.13
   5-Methyltetrahydropteroyltri-L-glutamate + Selenohomocysteine <=> Tetrahydropteroyltri-L-glutamate + Selenomethionine  (cytosol)
   Genes: NC_011144_1_3040373_3036810
Subsystem: L-methionine salvage from L-homocysteine

1. CTP:alpha-D-glucose-1-phosphate cytidylyltransferase, EC 2.7.7.33
   Glucose-1-phosphate + CTP <=> PPi + CDP-glucose  (cytosol)
   Genes: NC_011144_1_519131_519892
2. CDPglucose 4,6-hydro-lyase, EC 4.2.1.45
   CDP-glucose => H2O + CDP-4-dehydro-6-deoxy-D-glucose  (cytosol)
   Genes: NC_011144_1_519895_520932
Subsystem: CDP-4-dehydro-3,6-dideoxy-D-glucose biosynthesis

1. Anthranilate:CoA ligase (AMP-forming), EC 6.2.1.32
   ATP + CoA + Anthranilate => AMP + PPi + Anthranilyl-CoA  (cytosol)
2. N-Methylanthranilate:CoA ligase (AMP-forming), EC 6.2.1.32
   ATP + CoA + N-Methylanthranilate => AMP + PPi + N-Methylanthraniloyl-CoA  (cytosol)
Subsystem: anthranilate degradation III (anaerobic)

1. Anthranilate:CoA ligase (AMP-forming), EC 6.2.1.32
   ATP + CoA + Anthranilate => AMP + PPi + Anthranilyl-CoA  (cytosol)
2. N-Methylanthranilate:CoA ligase (AMP-forming), EC 6.2.1.32
   ATP + CoA + N-Methylanthranilate => AMP + PPi + N-Methylanthraniloyl-CoA  (cytosol)
Subsystem: 2-heptyl-3-hydroxy-4(1H)-quinolone biosynthesis

1. Anthranilate:CoA ligase (AMP-forming), EC 6.2.1.32
   ATP + CoA + Anthranilate => AMP + PPi + Anthranilyl-CoA  (cytosol)
2. N-Methylanthranilate:CoA ligase (AMP-forming), EC 6.2.1.32
   ATP + CoA + N-Methylanthranilate => AMP + PPi + N-Methylanthraniloyl-CoA  (cytosol)
Subsystem: aurachin RE biosynthesis

1. Anthranilate:CoA ligase (AMP-forming), EC 6.2.1.32
   ATP + CoA + Anthranilate => AMP + PPi + Anthranilyl-CoA  (cytosol)
2. N-Methylanthranilate:CoA ligase (AMP-forming), EC 6.2.1.32
   ATP + CoA + N-Methylanthranilate => AMP + PPi + N-Methylanthraniloyl-CoA  (cytosol)
Subsystem: aurachin A, B, C and D biosynthesis

1. chorismate pyruvate-lyase (amino-accepting; anthranilate-forming), EC 4.1.3.27
   NH3 + Chorismate => Pyruvate + H+ + H2O + Anthranilate  (cytosol)
   Genes: NC_011144_1_1965774_1967207 and NC_011144_1_1968501_1969076
2. Chorismate pyruvate-lyase (amino-accepting), EC 4.1.3.27
   L-Glutamine + Chorismate => Pyruvate + H+ + L-Glutamate + Anthranilate  (cytosol)
   Genes: NC_011144_1_1965774_1967207 and NC_011144_1_1968501_1969076
Subsystem: acridone alkaloid biosynthesis

1. ATP:glycerone phosphotransferase, EC 2.7.1.29
   ATP + Glycerone => H+ + ADP + Glycerone-phosphate  (cytosol)
Subsystem: glycerol degradation II

1. sn-Glycero-3-phosphocholine glycerophosphohydrolase, EC 3.1.4.2
   H2O + Glycerophosphocholine => H+ + Choline + Glycerol-3-phosphate  (cytosol)
   Genes: NC_011144_1_3535488_3533806
2. sn-Glycero-3-phosphoethanolamine glycerophosphohydrolase, EC 3.1.4.2
   H2O + Glycerophosphoethanolamine => H+ + Glycerol-3-phosphate + Aminoethanol  (cytosol)
   Genes: NC_011144_1_3535488_3533806
Subsystem: glycerophosphodiester degradation

1. sn-Glycero-3-phosphocholine glycerophosphohydrolase, EC 3.1.4.2
   H2O + Glycerophosphocholine => H+ + Choline + Glycerol-3-phosphate  (cytosol)
   Genes: NC_011144_1_3535488_3533806
2. sn-Glycero-3-phosphoethanolamine glycerophosphohydrolase, EC 3.1.4.2
   H2O + Glycerophosphoethanolamine => H+ + Glycerol-3-phosphate + Aminoethanol  (cytosol)
   Genes: NC_011144_1_3535488_3533806
Subsystem: phosphatidylcholine resynthesis via glycerophosphocholine

1. sn-Glycero-3-phosphocholine glycerophosphohydrolase, EC 3.1.4.2
   H2O + Glycerophosphocholine => H+ + Choline + Glycerol-3-phosphate  (cytosol)
   Genes: NC_011144_1_3535488_3533806
2. sn-Glycero-3-phosphoethanolamine glycerophosphohydrolase, EC 3.1.4.2
   H2O + Glycerophosphoethanolamine => H+ + Glycerol-3-phosphate + Aminoethanol  (cytosol)
   Genes: NC_011144_1_3535488_3533806
Subsystem: phospholipid remodeling (phosphatidylethanolamine, yeast)

1. Glycerol:NADP+ oxidoreductase, EC 1.1.1.21, 1.1.1.139
   NADP + Glycerol <=> H+ + NADPH + D-Glyceraldehyde  (cytosol)
Subsystem: traumatin and (Z)-3-hexen-1-yl acetate biosynthesis

1. Glycerol:NADP+ oxidoreductase, EC 1.1.1.21, 1.1.1.139
   NADP + Glycerol <=> H+ + NADPH + D-Glyceraldehyde  (cytosol)
Subsystem: erythritol biosynthesis I

1. Glycerol:NADP+ oxidoreductase, EC 1.1.1.21, 1.1.1.139
   NADP + Glycerol <=> H+ + NADPH + D-Glyceraldehyde  (cytosol)
Subsystem: erythritol biosynthesis II

1. ATP:D-ribose-5-phosphate diphosphotransferase, EC 2.7.6.1
   ATP + ribose-5-phosphate => H+ + AMP + PRPP  (cytosol)
   Genes: NC_011144_1_3273735_3274667
2. ATP:D-ribose-5-phosphate diphosphotransferase, EC 2.7.6.1
   ATP + alpha-D-Ribose 5-phosphate => H+ + AMP + PRPP  (cytosol)
   Genes: NC_011144_1_3273735_3274667
Subsystem: PRPP biosynthesis

1. ATP:2-dehydro-3-deoxy-galactonokinase, EC 2.7.1.178, 2.7.1.58
   ATP + 2-Dehydro-3-deoxy-D-galactonate => H+ + ADP + 2-Dehydro-3-deoxy-D-galactonate 6-phosphate  (cytosol)
2. 2-dehydro-3-deoxy-D-galactonate-6-phosphate D-glyceraldehyde-3-phosphate-lyase (pyruvate-forming), EC 4.1.2.55, 4.1.2.14
   2-Dehydro-3-deoxy-D-galactonate 6-phosphate <=> Pyruvate + Glyceraldehyde3-phosphate  (cytosol)
   Genes: NC_011144_1_3684055_3683492
Subsystem: L-glucose degradation

1. Uridine ribohydrolase, EC 3.2.2.3
   H2O + Uridine <=> Uracil + D-Ribose  (cytosol)
   Genes: NC_011143_1_133505_132075 or NC_011143_1_57457_58890 or NC_011144_1_45450_47165
2. Uridine ribohydrolase, EC 3.2.2.3
   H2O + Uridine <=> Uracil + beta-D-Ribofuranose  (cytosol)
   Genes: NC_011143_1_133505_132075 or NC_011143_1_57457_58890 or NC_011144_1_45450_47165
Subsystem: pyrimidine ribonucleosides salvage II

1. Uridine ribohydrolase, EC 3.2.2.3
   H2O + Uridine <=> Uracil + D-Ribose  (cytosol)
   Genes: NC_011143_1_133505_132075 or NC_011143_1_57457_58890 or NC_011144_1_45450_47165
2. Uridine ribohydrolase, EC 3.2.2.3
   H2O + Uridine <=> Uracil + beta-D-Ribofuranose  (cytosol)
   Genes: NC_011143_1_133505_132075 or NC_011143_1_57457_58890 or NC_011144_1_45450_47165
Subsystem: pyrimidine ribonucleosides salvage III

1. L-Citrulline:L-aspartate ligase (AMP-forming), EC 6.3.4.5
   ATP + Citrulline + L-Aspartate => 2 H+ + AMP + PPi + L-Argininosuccinate  (cytosol)
   Genes: NC_011144_1_39864_38653
2. 2-(Nomega-L-arginino)succinate arginine-lyase (fumarate-forming), EC 4.3.2.1
   L-Argininosuccinate <=> Fumarate + L-Arginine  (cytosol)
   Genes: NC_011144_1_685550_684162
Subsystem: canavanine biosynthesis

1. N-Carbamoylputrescine amidohydrolase, EC 3.5.1.53
   2 H+ + H2O + N-Carbamoylputrescine => CO2 + NH3 + Putrescine  (cytosol)
   Genes: NC_011144_1_3062788_3064257
Subsystem: L-arginine degradation IV (arginine decarboxylase/agmatine deiminase pathway)